Cardiolipin Biosynthesis CL(15:0/18:1(9Z)/20:4(5Z,8Z,11Z,14Z)/20:4(5Z,8Z,11Z,14Z)) (SMP0098049, PW099072)

Organism: Drosophila melanogaster
Category: Metabolite Pathway / Metabolic

Summary
Cardiolipin (CL) is an important component of the inner mitochondrial membrane where it constitutes about 20% of the total lipid composition. It is essential for the optimal function of numerous enzymes that are involved in mitochondrial energy metabolism (Wikipedia). Cardiolipin biosynthesis occurs mainly in the mitochondria, but there also exists an alternative synthesis route for CDP-diacylglycerol that takes place in the endoplasmic reticulum. This second route may supplement this pathway. All membrane-localized enzymes are coloured dark green in the image. First, dihydroxyacetone phosphate (or glycerone phosphate) from glycolysis is used by the cytosolic enzyme glycerol-3-phosphate dehydrogenase [NAD(+)] to synthesize sn-glycerol 3-phosphate. Second, the mitochondrial outer membrane enzyme glycerol-3-phosphate acyltransferase esterifies an acyl-group to the sn-1 position of sn-glycerol 3-phosphate to form 1-acyl-sn-glycerol 3-phosphate (lysophosphatidic acid or LPA). Third, the enzyme 1-acyl-sn-glycerol-3-phosphate acyltransferase converts LPA into phosphatidic acid (PA or 1,2-diacyl-sn-glycerol 3-phosphate) by esterifying an acyl-group to the sn-2 position of the glycerol backbone. PA is then transferred to the inner mitochondrial membrane to continue cardiolipin synthesis. Fourth, magnesium-dependent phosphatidate cytidylyltransferase catalyzes the conversion of PA into CDP-diacylglycerol. Fifth, CDP-diacylglycerol--glycerol-3-phosphate 3-phosphatidyltransferase synthesizes phosphatidylglycerophosphate (PGP). Sixth, phosphatidylglycerophosphatase and protein-tyrosine phosphatase dephosphorylates PGP to form phosphatidylglycerol (PG). Last, cardiolipin synthase catalyzes the synthesis of cardiolipin by transferring a phosphatidyl group from a second CDP-diacylglycerol to PG. It requires a divalent metal cation cofactor.

Reactions
1. NADH + Dihydroxyacetone phosphate + Hydrogen Ion => NAD + Glycerol 3-phosphate; enzyme: Glycerol-3-phosphate dehydrogenase [NAD(+)], cytoplasmic (Gpdh)
2. Pentadecanoyl-CoA + Glycerol 3-phosphate => Coenzyme A + LPA(15:0/0:0); enzyme: BcDNA.GH07066 (mino)
3. Oleoyl-CoA + LPA(15:0/0:0) => Coenzyme A + PA(15:0/18:1(9Z)); enzyme: 1-acyl-sn-glycerol-3-phosphate acyltransferase (Agpat1)
4. Transport: PA(15:0/18:1(9Z)) [Mitochondrial Outer Membrane] => PA(15:0/18:1(9Z)) [Mitochondrial Inner Membrane]
5. PA(15:0/18:1(9Z)) + Cytidine triphosphate => CDP-DG(15:0/18:1(9Z)) + Pyrophosphate; enzyme: Phosphatidate cytidylyltransferase (CdsA-RA); EC 2.7.7.41
6. CDP-DG(15:0/18:1(9Z)) + Glycerol 3-phosphate => Cytidine monophosphate + PGP(15:0/18:1(9Z)); enzyme: CDP-diacylglycerol--glycerol-3-phosphate 3-phosphatidyltransferase (PL D); EC 2.7.8.5
7. Water + PGP(15:0/18:1(9Z)) => PG(15:0/18:1(9Z)) + Phosphate; enzyme: Phosphatidylglycerophosphatase and protein-tyrosine phosphatase 1 (PTPMT1)
8. PG(15:0/18:1(9Z)) + CDP-DG(20:4(5Z,8Z,11Z,14Z)/20:4(5Z,8Z,11Z,14Z)) => Cytidine monophosphate + CL(15:0/18:1(9Z)/20:4(5Z,8Z,11Z,14Z)/20:4(5Z,8Z,11Z,14Z)); enzyme: Probable cardiolipin synthase (CMP-forming) (CLS)

Linked pathways
Glycolysis via Dihydroxyacetone phosphate

Proteins
Phosphatidate cytidylyltransferase (CdsA-RA, B6IDT4); BcDNA.GH07066 (mino, Q9Y137); 1-acyl-sn-glycerol-3-phosphate acyltransferase (Agpat1, Q9VYJ4); Glycerol-3-phosphate dehydrogenase [NAD(+)], cytoplasmic (Gpdh, Q9VML0); CDP-diacylglycerol--glycerol-3-phosphate 3-phosphatidyltransferase (PL D, Q9VE36); Phosphatidylglycerophosphatase and protein-tyrosine phosphatase 1 (PTPMT1, Q9VCI6); Probable cardiolipin synthase (CMP-forming) (CLS, Q9VBN4)

Metabolites
CDP-DG(15:0/18:1(9Z)); CDP-DG(20:4(5Z,8Z,11Z,14Z)/20:4(5Z,8Z,11Z,14Z)); CL(15:0/18:1(9Z)/20:4(5Z,8Z,11Z,14Z)/20:4(5Z,8Z,11Z,14Z)); Coenzyme A; Cytidine monophosphate; Cytidine triphosphate; Dihydroxyacetone phosphate; Glycerol 3-phosphate; Hydrogen Ion; LPA(15:0/0:0); NAD; NADH; Oleoyl-CoA; PA(15:0/18:1(9Z)); PG(15:0/18:1(9Z)); PGP(15:0/18:1(9Z)); Pentadecanoyl-CoA; Phosphate; Pyrophosphate; Water

References
PMID 21676256, PMID 22409430, PMID 21985965, PMID 10731132, PMID 12537568, PMID 12537572